One subsystem of Streptococcus salivarius JIM8777 (Bhagyasri20/ScRNA_seq), a genome-scale metabolic model of Streptococcus salivarius JIM8777: 3 reactions and 3 genes.
The model file names no subsystems; reactions are grouped by the subsystem or pathway that their identifiers have in BiGG, VMH, KEGG or MetaCyc, so a group may be only a fragment of its pathway.

1. Homoserine dehydrogenase (NADH)
   L-homoserine + NAD+ <-> L-Aspartate 4-semialdehyde + H+ + NADH  (cytosol)
   Genes: 347253.5.385.peg

2. 3-Phospho-D-glycerateNAD+ 2-oxidoreductase
   3-Phospho-D-glycerate + NAD+ <-> 3-phosphonatooxypyruvate(3-) + H+ + NADH  (cytosol)
   Genes: 347253.5.1458.peg

3. Aspartate kinase, irreversible
   L-aspartate + ATP-energy -> 4-Phospho-L-aspartate + ADP  (cytosol)
   Genes: 347253.5.301.peg

Subsystem: Glycine, serine, alanine, and threonine metabolism